One subsystem of AGORA2 Bacillus sp B jedd, a genome-scale metabolic model of Bacillus sp B jedd, version 2.01: 3 reactions and 3 genes.

1. D-Fructose 1-Phosphate D-Glyceraldehyde-3-Phosphate-Lyase, EC 4.1.2.13
   D-Fructose 1-phosphate <-> Dihydroxyacetone phosphate + D-Glyceraldehyde  (cytosol)
   Genes: BN1002_RS19875

2. Hexokinase (D-Fructose:ATP), EC 2.7.1.1, 2.7.1.4
   ATP + D-Fructose -> ADP + D-Fructose 6-phosphate + H+  (cytosol)
   Genes: BN1002_RS20560

3. Alpha-galactosidase (EC 3.2.1.22)
   H2O + mannotriose (beta-1,4) <-> D-Galactose + Melibiose  (cytosol)
   Genes: BN1002_RS16775

Subsystem: Fructose and mannose metabolism